Sphingolipid metabolism in Yersinia enterocolitica IP 10393
Subsystem of AGORA2 Yersinia enterocolitica IP 10393, a genome-scale metabolic model of Yersinia enterocolitica IP 10393, version 2.01. It holds 9 reactions and 11 genes.

1. N-Acetyl-D-galactosaminyl-(N-acetylneuraminyl)-D-galactosyl-D-glucosylceramide Hydrolase
   N-Acetyl-D-galactosaminyl-1,4-beta-N-acetylneuraminyl-2,3-alpha-D- galactosyl-1,4-beta-D-glucosylceramide + H2O ⇌ N-acetylneuraminate + GA2  (cytosol)
   Genes: D322_RS15870 or D322_RS13460 or D322_RS18135

2. (N-Acetylneuraminyl)-D-galactosyl-D-glucosylceramide hydrolase
   beta-D-Galactosyl-1,4-beta-D-glucosylceramide + N-acetylneuraminate ⇌ alpha-N-acetylneuraminosyl-(2->3)-beta-D-galactosyl-(1->4)-beta-D-glucosylceramide(1-) + H2O  (cytosol)
   Genes: D322_RS15870 or D322_RS13460 or D322_RS18135

3. beta-D-Galactosyl-1,4-beta-D-glucosylceramide galactohydrolase
   beta-D-Galactosyl-1,4-beta-D-glucosylceramide + H2O ⇌ D-Galactose + D-glucosyl-N-acylsphingosine  (cytosol)
   Genes: D322_RS15335

4. beta-D-Galactosyl-1,4-beta-D-glucosylceramide galactohydrolase
   beta-D-Galactosyl-1,4-beta-D-glucosylceramide + H2O ⇌ beta D-Galactose + D-glucosyl-N-acylsphingosine  (cytosol)
   Genes: D322_RS15335

5. Sialidase, Cytosol (Neu2)
   N-acetylneuraminosyl-D-galactosyl-N-acetyl-D-galactosaminyl-(N-acetylneuraminosyl)-D-galactosyl-D-glucosylceramide dianion + H2O → N-acetylneuraminate + ganglioside GM1  (cytosol)
   Genes: D322_RS18135 or D322_RS15870 or D322_RS13460

6. S-Adenosyl-L-Methionine:Methylethanolamine Phosphate N-Methyltransferase, EC 2.1.1.103
   N-methylethanolaminium phosphate(1-) + S-Adenosyl-L-methionine ⇌ Phosphodimethylethanolamine + S-Adenosyl-L-homocysteine + 2 H+  (cytosol)
   Genes: WP_005157725.1 or WP_005157412.1 or WP_005166100.1

7. S-Adenosyl-L-Methionine:Phosphodimethylethanolamine N-Methyltransferase, EC 2.1.1.103
   Phosphodimethylethanolamine + S-Adenosyl-L-methionine ⇌ S-Adenosyl-L-homocysteine + choline phosphate(1-)  (cytosol)
   Genes: WP_005157725.1 or WP_005157412.1 or WP_005166100.1

8. Sphingomyelin Phosphodiesterase, EC 3.1.4.12
   H2O + sphingomyelin betaine → choline phosphate(1-) + N-acylsphingosine + H+  (cytosol)
   Genes: WP_005156343.1 or D322_RS07220 or D322_RS00430

9. Sphingomyelin Synthase (Homo Sapiens)
   N-acylsphingosine + Phosphatidylcholine → diglyceride + sphingomyelin betaine  (cytosol)
   Genes: WP_005161546.1